One subsystem of AGORA2 Escherichia coli P0302308 13, a genome-scale metabolic model of Escherichia coli P0302308 13, version 2.01: 16 reactions and 9 genes.

reaction | equation | compartment | EC | gene rule | PMID
1-deoxy-D-xylulose 5-phosphate synthase | Glyceraldehyde 3-phosphate + proton + Pyruvate => Carbon dioxide + 1-deoxy-D-xylulose 5-phosphate | cytosol | 4.1.3.37 | 1116161.3.848.peg | -
1-deoxy-D-xylulose reductoisomerase, reversible | 1-deoxy-D-xylulose 5-phosphate + proton + Nicotinamide adenine dinucleotide phosphate - reduced <=> 2-C-methyl-D-erythritol 4-phosphate + Nicotinamide adenine dinucleotide phosphate | cytosol | 1.1.1.267 | ECP030230813_RS03255 | -
2-C-methyl-D-erythritol 4-phosphate cytidylyltransferase | 2-C-methyl-D-erythritol 4-phosphate + CTP + proton => 4-(cytidine 5-diphospho)-2-C-methyl-D-erythritol + Diphosphate | cytosol | 2.7.7.60 | ECP030230813_RS16795 | -
4-(cytidine 5-diphospho)-2-C-methyl-D-erythritol kinase | 4-(cytidine 5-diphospho)-2-C-methyl-D-erythritol + ATP => 2-phospho-4-(cytidine 5-diphospho)-2-C-methyl-D-erythritol + ADP + proton | cytosol | 2.7.1.148 | ECP030230813_RS09045 | -
2-C-methyl-D-erythritol 2,4-cyclodiphosphate synthase | 2-phospho-4-(cytidine 5-diphospho)-2-C-methyl-D-erythritol => 2-C-methyl-D-erythritol 2,4-cyclodiphosphate + CMP | cytosol | 4.6.1.12 | ECP030230813_RS16790 | -
2C-methyl-D-erythritol 2,4 cyclodiphosphate dehydratase | 2-C-methyl-D-erythritol 2,4-cyclodiphosphate + Nicotinamide adenine dinucleotide - reduced => 1-hydroxy-2-methyl-2-(E)-butenyl 4-diphosphate + Water + Nicotinamide adenine dinucleotide | cytosol | 1.17.7.1 | ECP030230813_RS15410 | -
1-hydroxy-2-methyl-2-(E)-butenyl 4-diphosphate reductase (dmpp) | 1-hydroxy-2-methyl-2-(E)-butenyl 4-diphosphate + proton + Nicotinamide adenine dinucleotide - reduced => Dimethylallyl diphosphate + Water + Nicotinamide adenine dinucleotide | cytosol | 1.17.1.2 | ECP030230813_RS02420 | -
4-hydroxy-3-methylbut-2-enyl diphosphate reductase (NADP), reversible | 1-hydroxy-2-methyl-2-(E)-butenyl 4-diphosphate + proton + Nicotinamide adenine dinucleotide phosphate - reduced <=> Dimethylallyl diphosphate + Water + Nicotinamide adenine dinucleotide phosphate | cytosol | 1.17.1.2 | ECP030230813_RS02420 | -
1-hydroxy-2-methyl-2-(E)-butenyl 4-diphosphate reductase (ipdp) | 1-hydroxy-2-methyl-2-(E)-butenyl 4-diphosphate + proton + Nicotinamide adenine dinucleotide - reduced => Water + Isopentenyl diphosphate + Nicotinamide adenine dinucleotide | cytosol | 1.17.1.2 | ECP030230813_RS02420 | -
geranylgeranyltranstransferase | 2-trans,6-trans,10-trans-geranylgeranyl diphosphate(3-) + Isopentenyl diphosphate => all-trans-Pentaprenyl diphosphate + Diphosphate | cytosol | 2.5.1.81 | ECP030230813_RS19495 | -
trans-pentaprenyltranstransferase | Isopentenyl diphosphate + all-trans-Pentaprenyl diphosphate => all-trans-Hexaprenyl diphosphate + Diphosphate | cytosol | 2.5.1.90 | ECP030230813_RS19495 | -
trans-hexaprenyltranstransferase | all-trans-Hexaprenyl diphosphate + Isopentenyl diphosphate => all-trans-Heptaprenyl diphosphate + Diphosphate | cytosol | 2.5.1.30 | ECP030230813_RS19495 | -
all-trans-Heptaprenyltransferase | all-trans-Heptaprenyl diphosphate + Isopentenyl diphosphate => all-trans-Octaprenyl diphosphate + Diphosphate | cytosol | 2.5.1.90 | ECP030230813_RS19495 | -
prenyl transferase | Farnesyl diphosphate + 4 Isopentenyl diphosphate => all-trans-Heptaprenyl diphosphate + 4 Diphosphate | cytosol | 2.5.1.30 | - | -
isopentenyl-diphosphateNAD(P)+ oxidoreductase | 1-hydroxy-2-methyl-2-(E)-butenyl 4-diphosphate + proton + Nicotinamide adenine dinucleotide phosphate - reduced => Water + Isopentenyl diphosphate + Nicotinamide adenine dinucleotide phosphate | cytosol | 1.17.1.2 | ECP030230813_RS02420 | -
solanesyl-diphosphate:4-hydroxybenzoate nonaprenyltransferase | 4-hydroxybenzoate + all-trans-Nonaprenyl diphosphate; solanesyl diphosphate <=> Nonaprenyl-4-hydroxybenzoate + Diphosphate | cytosol | - | ECP030230813_RS23985 | -

Genes: ECP030230813_RS09045, ECP030230813_RS02420, ECP030230813_RS03255, 1116161.3.848.peg, ECP030230813_RS19495, ECP030230813_RS15410, ECP030230813_RS16790, ECP030230813_RS16795, ECP030230813_RS23985

Subsystem: Terpenoid backbone biosynthesis